Propanoate metabolism in Clostridium sp. (strain SY8519)
Subsystem of Path2Models BMID000000141899, a genome-scale metabolic model of Clostridium sp. (strain SY8519). It holds 15 reactions and 29 genes.
The model assigns no subsystems; reactions are grouped by the KEGG pathway of their KEGG reaction, so a group may be only a fragment of its pathway. Arrows are two-way because the pipeline did not curate directions.

1. Methylmalonyl-CoA epimerase (MNXR3601_i), EC 5.1.99.1
   (R)-methylmalonyl-CoA(5-) ⇌ (S)-methylmalonyl-CoA(5-)  (intracellular)
   Genes: CXIVA_19230

2. beta-alanine:2-oxoglutarate aminotransferase (MNXR32735_i), EC 2.6.1.19, 2.6.1.55
   3-oxopropanoate + L-glutamate ⇌ beta-alanine zwitterion + 2-oxoglutarate  (intracellular)
   Genes: CXIVA_03360

3. L-Alanine:3-oxopropanoate aminotransferase (MNXR738_i), EC 2.6.1.18
   3-oxopropanoate + L-alanine zwitterion ⇌ beta-alanine zwitterion + pyruvate  (intracellular)
   Genes: CXIVA_03360

4. glycerone-phosphate phosphate-lyase (methylglyoxal-forming) (MNXR3520_i), EC 4.2.3.3
   methylglyoxal + phosphate ⇌ glycerone phosphate  (intracellular)
   Genes: CXIVA_22450 or MetaCyc_GHDR_2296_MONOMER

5. Acetyl-CoA:carbon-dioxide ligase (ADP-forming) (MNXR358_i), EC 6.4.1.2
   H(+) + malonyl-CoA(5-) + ADP + phosphate ⇌ acetyl-CoA(4-) + ATP + bicarbonate  (intracellular)
   Genes: CXIVA_03590 or CXIVA_03600 or CXIVA_03610 or CXIVA_03620

6. Acetyl-CoA:acetyl-CoA C-acetyltransferase (MNXR341_i), EC 2.3.1.16, 2.3.1.9
   CoA + acetoacetyl-CoA(4-) ⇌ 2 acetyl-CoA(4-)  (intracellular)
   Genes: CXIVA_00940 or CXIVA_10600 or CXIVA_14350 or CXIVA_14550 or CXIVA_16790

7. Acetyl-CoA:propanoate CoA-transferase (MNXR8460_i), EC 2.8.3.1
   acetate + propionyl-CoA(4-) ⇌ acetyl-CoA(4-) + propionate  (intracellular)
   Genes: CXIVA_13460 or CXIVA_25240

8. Acetoacetyl-CoA:acetate CoA-transferase (MNXR340_i), EC 2.8.3.8
   acetoacetate + acetyl-CoA(4-) ⇌ acetoacetyl-CoA(4-) + acetate  (intracellular)
   Genes: CXIVA_07020 or CXIVA_08280 or CXIVA_08290

9. ATP:propanoate phosphotransferase (MNXR4375_i), EC 2.7.2.1, 2.7.2.15
   ATP + propionate ⇌ propanoyl phosphate + ADP  (intracellular)
   Genes: CXIVA_20630

10. propanoyl-CoA:phosphate propanoyltransferase (MNXR4501_i), EC 2.3.1.8, 2.3.1.n10
   CoA + propanoyl phosphate ⇌ propionyl-CoA(4-) + phosphate  (intracellular)
   Genes: CXIVA_11160

11. propanoyl-CoA:formate C-propanoyltransferase (MNXR3938_i), EC 2.3.1.54
   formate + propionyl-CoA(4-) ⇌ CoA + 2-oxobutanoate  (intracellular)
   Genes: CXIVA_04690 or CXIVA_14340

12. 2-oxobutanoate:ferredoxin 2-oxidoreductase (CoA-propanoylating) (MNXR6978_i), EC 1.2.7.1, 1.2.7.2
   2 H(+) + CO(2) + 2 reduced ferredoxin + propionyl-CoA(4-) ⇌ CoA + 2-oxobutanoate + 2 oxidized ferredoxin  (intracellular)
   Genes: CXIVA_20440 or CXIVA_20450 or CXIVA_20460 or CXIVA_20470

13. 2-Hydroxybutyrate:NAD+ oxidoreductase (MNXR96_i), EC 1.1.1.27
   H(+) + NADH(2-) + 2-oxobutanoate ⇌ 2-hydroxybutyrate + NAD(+)  (intracellular)
   Genes: CXIVA_19490

14. Propane-1,3-diol:NAD+ 1-oxidoreductase (MNXR15038_i), EC 1.1.1.1, 1.1.1.202
   H(+) + NADH(2-) + propanal ⇌ propan-1-ol + NAD(+)  (intracellular)
   Genes: MetaCyc_GHDR_349_MONOMER or MetaCyc_GHDR_631_MONOMER

15. lactoyl-CoA:propanoate CoA-transferase (MNXR14826_i), EC 2.8.3.1
   (S)-lactate + propionyl-CoA(4-) ⇌ lactoyl-CoA(4-) + propionate  (intracellular)
   Genes: CXIVA_13460 or CXIVA_25240

Genes: CXIVA_00940, CXIVA_10600, CXIVA_14350, CXIVA_14550, CXIVA_16790, CXIVA_19230, CXIVA_03360, CXIVA_22450, MetaCyc_GHDR_2296_MONOMER, CXIVA_13460, CXIVA_25240, CXIVA_03590, CXIVA_03600, CXIVA_03610, CXIVA_03620, CXIVA_11160, CXIVA_04690, CXIVA_14340, CXIVA_20630, CXIVA_20440, CXIVA_20450, CXIVA_20460, CXIVA_20470, CXIVA_07020, CXIVA_08280, CXIVA_08290, CXIVA_19490, MetaCyc_GHDR_349_MONOMER, MetaCyc_GHDR_631_MONOMER